1267754.3 (emmamglass/PATHGENN): Chloroalkane and chloroalkene degradation
Organism: Corynebacterium urealyticum DSM 7111
3 reactions and 5 genes.
The model file names no subsystems; reactions are grouped by the subsystem or pathway that their identifiers have in BiGG, VMH, KEGG or MetaCyc, so a group may be only a fragment of its pathway.
Gene identifiers with a prefix, such as mana:MAMMFC1_00269, appear to be sequence matches in KEGG and can belong to other species.

reaction | equation | compartment | EC | gene rule | PMID
Reduced Ferredoxin:Acetylene Oxidoreductase (Atp-Hydrolysing) | Ethyne + H2O + ATP + H+ + Reducedferredoxin ⇌ Ethylene + ADP + Phosphate + Oxidizedferredoxin | cytosol | 1.18.6.1 | mana:MAMMFC1_00269 or dku:Desku_2205 | -
cis-3-Chloro-2-propene-1-ol:NAD+ oxidoreductase | cis-3-Chloro-2-propene-1-ol + NAD ⇌ cis-3-Chloroallyl aldehyde + NADH + H+ | cytosol | 1.1.1.1 | mes:Meso_1317 or cur:cu1829 | -
Formaldehyde dehydrogenase | H2O + NAD + Formaldehyde ⇌ NADH + Formate + 2 H+ | cytosol | 1.2.1.46 | malk:MalAC0309_0109 | -